One subsystem of TBepimetabat3475Balanced (celawson87/reverseEcology), a genome-scale metabolic model of an organism or community that the file does not name: 8 reactions and 6 genes.

1. (R)-Pantoate:beta-alanine ligase (AMP-forming), EC 6.3.2.1
   ATP + beta-Alanine + Pantoate → PPi + AMP + PAN  (cytoplasm)
   Genes: kb|g.236063.CDS.601

2. ATP:pantothenate 4'-phosphotransferase, EC 2.7.1.33
   ATP + PAN ⇌ ADP + 4-phosphopantothenate  (cytoplasm)
   Genes: kb|g.236063.CDS.224

3. phosphopantothenate-cysteine ligase, EC 6.3.2.5
   CTP + L-Cysteine + 4-phosphopantothenate → PPi + CMP + (R)-4'-Phosphopantothenoyl-L-cysteine  (cytoplasm)
   Genes: kb|g.236063.CDS.402

4. N-[(R)-4'-Phosphopantothenoyl]-L-cysteine carboxy-lyase, EC 4.1.1.36
   H+ + (R)-4'-Phosphopantothenoyl-L-cysteine → CO2 + Phosphopantetheine  (cytoplasm)
   Genes: kb|g.236063.CDS.402 and kb|g.236063.CDS.402

5. ATP:pantetheine-4'-phosphate adenylyltransferase, EC 2.7.7.3
   ATP + Phosphopantetheine ⇌ PPi + Dephospho-CoA  (cytoplasm)
   Genes: kb|g.236063.CDS.83

6. ATP:dephospho-CoA 3'-phosphotransferase, EC 2.7.1.24
   ATP + Dephospho-CoA → ADP + CoA  (cytoplasm)
   Genes: kb|g.236063.CDS.205

7. (R)-4'-Phosphopantothenate:L-cysteine ligase, EC 6.3.2.5
   ATP + L-Cysteine + 4-phosphopantothenate → PPi + (R)-4'-Phosphopantothenoyl-L-cysteine + AMP  (cytoplasm)
   Genes: kb|g.236063.CDS.402

8. 5,10-Methylenetetrahydrofolate:3-methyl-2-oxobutanoate, EC 2.1.2.11
   H2O + 3-Methyl-2-oxobutanoate + 5-10-Methylenetetrahydrofolate ⇌ Tetrahydrofolate + 2-Dehydropantoate  (cytoplasm)
   Genes: kb|g.236063.CDS.373

Genes: kb|g.236063.CDS.205, kb|g.236063.CDS.402, kb|g.236063.CDS.601, kb|g.236063.CDS.224, kb|g.236063.CDS.373, kb|g.236063.CDS.83

Subsystem: Coenzyme A Biosynthesis